One subsystem of iCN718 strain model 470.1737, a genome-scale metabolic model of Acinetobacter baumannii strain 470.1737: 7 reactions and 8 genes.

reaction | equation | compartment | EC | gene rule | PMID
Selenocystathionine L-homocysteine-lyase (deaminating), cytosol | H2O + Selenocystathionine → H+ + Ammonium + Pyruvate + Selenohomocysteine | cytosol | 4.4.1.8 | ABAYE0405 | -
Se-Adenosylselenohomocysteine hydrolase | H2O + Se-Adenosylselenohomocysteine ⇌ Adenosine + H+ + Selenohomocysteine | cytosol | 3.3.1.1 | ABAYE1142 | -
Se-Adenosylselenohomocysteine hydrolase | H2O + Se-Adenosylselenohomocysteine → Adenosine + Selenohomocysteine | cytosol | 3.3.1.1 | - | -
Selenomethionine adenosyltransferase | ATP C10H12N5O13P3 + H2O + Selenomethionine → Phosphate + Diphosphate + Se-Adenosylselenomethionine | cytosol | 2.5.1.6 | ABAYE2118 | -
Selenate adenylyltransferase | ATP C10H12N5O13P3 + H+ + Selenate ⇌ Adenylylselenate + Diphosphate | cytosol | 2.7.7.4 | ABAYE2790 and ABAYE2791 | -
O3-Acetyl-L-serine acetate-lyase (adding hydrogen sulfide), cytosol | O-Acetyl-L-serine + Selenide → Acetate + 2 H+ + Selenocysteine | cytosol | 2.5.1.47 | ABAYE3184 or ABAYE3696 | -
Selenocysteine lyase (nadph) | NADPH + Selenocysteine ⇌ L-Alanine + NADP+ + Selenide | cytosol | - | ABAYE2250 | -

Subsystem: Selenoamino acid metabolism